Polyketide sugar unit biosynthesis - Yersinia pestis El Dorado
KEGG pathway ypl00523
Organism: Yersinia pestis El Dorado (Prokaryotes > Bacteria > Enterobacteria > Yersinia)
Projected from a reference pathway through KEGG orthologs, so not all of it need apply to this organism.
Class: Metabolism > Metabolism of terpenoids and polyketides

dTDP-L-Rha biosynthesis, Glc-1P => dTDP-L-Rha (module M00793, partly present):
Step 1: D-Glucose 1-phosphate => dTDP-glucose. dTTP + D-Glucose 1-phosphate <=> Diphosphate + dTDP-glucose (R02328, EC 2.7.7.24). Catalysed by glucose-1-phosphate thymidylyltransferase: rfbA (CH46_1200).
Step 2: dTDP-glucose => dTDP-4-oxo-6-deoxy-D-glucose. dTDP-glucose <=> dTDP-4-oxo-6-deoxy-D-glucose + H2O (R06513, EC 4.2.1.46). Catalysed by dTDP-glucose 4,6-dehydratase: rfbB (CH46_1199).
Step 3: dTDP-4-oxo-6-deoxy-D-glucose => dTDP-4-dehydro-beta-L-rhamnose. Reaction R06514. No gene is listed for this step.
Step 4: dTDP-4-dehydro-beta-L-rhamnose => dTDP-L-rhamnose. Reaction R02777. No gene is listed for this step.

Compounds on the reference map, across all species:
D-Glucose 1-phosphate; dTDP-4-dehydro-beta-L-rhamnose; dTDP-glucose; dTDP-6-deoxy-beta-L-talose; dTDP-L-rhamnose; dTDP-4-amino-4,6-dideoxy-D-glucose; dTDP-D-glucuronate; dTDP-3,4-dioxo-2,6-dideoxy-D-glucose; dTDP-D-fucose; dTDP-4-dimethylamino-4,6-dideoxy-5-C-methyl-D-allose; dTDP-4-oxo-5-C-methyl-L-rhamnose; dTDP-4-amino-4,6-dideoxy-5-C-methyl-D-allose; dTDP-4-oxo-6-deoxy-D-glucose; dTDP-3-oxo-6-deoxy-D-glucose; dTDP-3-oxo-4,6-dideoxy-D-glucose; dTDP-3-amino-3,4,6-trideoxy-D-glucose; dTDP-D-desosamine; dTDP-6-deoxy-D-allose; dTDP-3-methyl-4-oxo-2,6-dideoxy-L-allose; dTDP-L-mycarose; Maltol; dTDP-L-megosamine; dTDP-L-olivose; dTDP-L-oleandrose; dTDP-4-oxo-2,6-dideoxy-D-glucose; dTDP-3-amino-3,6-dideoxy-D-glucose; dTDP-4-oxo-6-deoxy-D-allose; dTDP-4-oxo-2,6-dideoxy-L-mannose; dTDP-4-oxo-2,6-dideoxy-D-allose; dTDP-D-mycaminose; dTDP-3-amino-2,3,6-trideoxy-4-keto-D-glucose; dTDP-5-dimethyl-L-lyxose; dTDP-3-oxo-2,6-dideoxy-D-glucose; dTDP-2,6-dideoxy-D-kanosamine; dTDP-D-angolosamine; dTDP-4-oxo-2,3,6-trideoxy-D-glucose; dTDP-4-amino-2,3,4,6-tetradeoxy-D-glucose; dTDP-D-forosamine; dTDP-3-methyl-4-oxo-2,6-dideoxy-D-glucose; dTDP-3-amino-3,6-dideoxy-alpha-D-galactopyranose; dTDP-3-dimethylamino-3,6-dideoxy-alpha-D-galactopyranose; dTDP-3-dehydro-6-deoxy-alpha-D-galactopyranose; dTDP-3-acetamido-3,6-dideoxy-alpha-D-galactopyranose; dTDP-alpha-D-fucofuranose; dTDP-3-O-methyl-4-oxo-2,6-dideoxy-L-mannose; dTDP-3-N,N-dimethylamino-2,3,6-trideoxy-4-keto-D-glucose; dTDP-3-N,N-dimethylamino-4-oxo-2,3,6-trideoxy-L-allose; dTDP-4-hydroxyamino-4,6-dideoxy-alpha-D-glucose; dTDP-4-deoxy-4-thio-alpha-D-digitoxose; dTDP-3-O-methyl-beta-L-rhamnose; dTDP-4-oxo-alpha-D-xylose; dTDP-4-oxo-2-deoxy-alpha-D-pentos-2-ene; dTDP-4-oxo-2-deoxy-beta-L-xylose; dTDP-4-amino-2,4-dideoxy-beta-L-xylose; dTDP-4-methylamino-2,4-dideoxy-beta-L-xylose; dTDP-4-ethylamino-3-O-methyl-2,4-dideoxy-L-threo-pentopyranose; dTDP-3-methyl-4-oxo-alpha-D-ribopyranose; dTDP-madurosamine

Related pathways:
* Novobiocin biosynthesis; Amino sugar and nucleotide sugar metabolism; Streptomycin biosynthesis
